Drug metabolism in Escherichia coli chi7122
Subsystem of AGORA2 Escherichia coli chi7122, a genome-scale metabolic model of Escherichia coli chi7122, version 2.01. It holds 185 reactions and 4 genes.

1. 1-hydroxy S-ibuprofen beta-glucuronidase
   1-hydroxy S-ibuprofen-glucuronide + H2O → 1-hydroxy S-ibuprofen + D-glucuronate + H+  (cytosol)
   Genes: 475609.3.1712_56.peg

2. 1-OH-midazolam-glucuronide beta-glucuronidase
   1-OH-midazolam-glucuronide + H2O → 1-OH-midazolam + D-glucuronate  (cytosol)
   Genes: 475609.3.1712_56.peg

3. 2-hydroxy-atorvastatin-acyl-glucuronide beta-glucuronidase
   2-hydroxy-atorvastatin-acyl-glucuronide + H2O → 2-hydroxy-atorvastatin-acid / ortho-hydroxy-atorvastatin acid + D-glucuronate + H+  (cytosol)
   Genes: 475609.3.1712_56.peg

4. 2-hydroxy-atorvastatin-lactone-glucuronide beta-glucuronidase
   2-hydroxy-atorvastatin-lactone-glucuronide + H2O → 2-hydroxy-atorvastatin-lactone / ortho-hydroxy-atorvastatin lactone + D-glucuronate  (cytosol)
   Genes: 475609.3.1712_56.peg

5. 2-hydroxy-S-ibuprofen beta-glucuronidase
   2-hydroxy S-ibuprofen-glucuronide + H2O → 2-hydroxy-S-ibuprofen + D-glucuronate + H+  (cytosol)
   Genes: 475609.3.1712_56.peg

6. 2-Hydroxy Carbamazepine Glucuronide beta-glucuronidase
   2-Hydroxy Carbamazepine Glucuronide + H2O → 2-Hydroxycarbamazepine + D-glucuronate  (cytosol)
   Genes: 475609.3.1712_56.peg

7. 2-Hydroxymetronidazole Glucuronide beta-glucuronidase
   2-Hydroxymetronidazole Glucuronide + H2O → 2-Hydroxymetronidazole + D-glucuronate  (cytosol)
   Genes: 475609.3.1712_56.peg

8. 3-hydroxy S-ibuprofen beta-glucuronidase
   3-hydroxy S-ibuprofen-glucuronide + H2O → 3-hydroxy S-ibuprofen + D-glucuronate + H+  (cytosol)
   Genes: 475609.3.1712_56.peg

9. 3-Hydroxy Carbamazepine Glucuronide beta-glucuronidase
   3-Hydroxy Carbamazepine Glucuronide + H2O → 3-Hydroxycarbamazepine + D-glucuronate  (cytosol)
   Genes: 475609.3.1712_56.peg

10. 3-Hydroxydesloratadine Glucuronide beta-glucuronidase
   3-Hydroxydesloratadine Glucuronide + H2O → 3-Hydroxydesloratadine + D-glucuronate  (cytosol)
   Genes: 475609.3.1712_56.peg

11. 3-Hydroxy N-Desethylamiodarone Glucuronide (3-Hydroxy_MDEA_Glc) (M15) beta-glucuronidase
   3-Hydroxy N-Desethylamiodarone Glucuronide (3-Hydroxy_MDEA_Glc) (M15) + H2O → 3-Hydroxy N-Desethylamiodarone (3-Hydroxy_MDEA) (M8) + D-glucuronate  (cytosol)
   Genes: 475609.3.1712_56.peg

12. 3-Hydroxymorphinan O-Glucuronide beta-glucuronidase
   3-Hydroxymorphinan O-Glucuronide + H2O → 3-Hydroxymorphinan + D-glucuronate  (cytosol)
   Genes: 475609.3.1712_56.peg

13. 4-Dehydroxytempol 1-O-Glucuronide beta-glucuronidase
   4-Dehydroxytempol 1-O-Glucuronide + H2O → 4-Dehydroxytempol + D-glucuronate + H+  (cytosol)
   Genes: 475609.3.1712_56.peg

14. 4-OH-midazolam-glucuronide beta-glucuronidase
   4-OH-midazolam-glucuronide + H2O → 4-OH-midazolam + D-glucuronate  (cytosol)
   Genes: 475609.3.1712_56.peg

15. 4-Hydroxydiclofenac Glucuronide beta-glucuronidase
   4-Hydroxydiclofenac Glucuronide + H2O → 4-Hydroxydiclofenac + D-glucuronate + H+  (cytosol)
   Genes: 475609.3.1712_56.peg

16. 4-Hydroxybenzyl Ketoprofen Glucuronide beta-glucuronidase
   4-Hydroxybenzyl Ketoprofen Glucuronide + H2O → 4-Hydroxybenzyl Ketoprofen + D-glucuronate + H+  (cytosol)
   Genes: 475609.3.1712_56.peg

17. 4-Hydroxy Levamisole Glucuronide beta-glucuronidase
   4-Hydroxy Levamisole Glucuronide + H2O → 4-Hydroxy Levamisole (M1) + D-glucuronate  (cytosol)
   Genes: 475609.3.1712_56.peg

18. 4-Hydroxymethamphetamine Glucuronide beta-glucuronidase
   4-Hydroxymethamphetamine Glucuronide + H2O → 4-Hydroxymethamphetamine + D-glucuronate + H+  (cytosol)
   Genes: 475609.3.1712_56.peg

19. 4-Hydroxypropranolol Glucuronide beta-glucuronidase
   4-Hydroxypropranolol Glucuronide + H2O → 4-Hydroxypropanolol + D-glucuronate  (cytosol)
   Genes: 475609.3.1712_56.peg

20. 4-Hydroxy Triazolam Glucuronide beta-glucuronidase
   4-Hydroxy Triazolam Glucuronide + H2O → 4-Hydroxytriazolam + D-glucuronate  (cytosol)
   Genes: 475609.3.1712_56.peg

21. 4-Hydroxyvoriconazole Glucuronide beta-glucuronidase
   4-Hydroxyvoriconazole Glucuronide + H2O → 4-Hydroxyvoriconazole + D-glucuronate + H+  (cytosol)
   Genes: 475609.3.1712_56.peg

22. Dihydrouracil Dehydrogenase (NADP) (5,6-dihydro-fluorouracil)
   5,6-Dihydro-5-fluorouracil + NADP+ ⇌ 5-Fluorouracil + H+ + NADPH  (cytosol)
   Genes: 475609.3.2236_36.peg

23. 5-hydroxy-fluvastatin-glucuronide beta-glucuronidase
   5-hydroxy-fluvastatin-glucuronide + H2O → 5-hydroxy-fluvastatin + D-glucuronate  (cytosol)
   Genes: 475609.3.1712_56.peg

24. 5-Hydroxy-Sulfapyridine-O-Glucuronide beta-glucuronidase
   5-Hydroxy-Sulfapyridine-O-Glucuronide + H2O → 5-Hydroxy-Sulfapyridine + D-glucuronate + H+  (cytosol)
   Genes: 475609.3.1712_56.peg

25. 6-beta-OH-gliclazide-glucuronide beta-glucuronidase
   6-beta-OH-gliclazide-glucuronide + H2O → 6-beta-OH-gliclazide + D-glucuronate  (cytosol)
   Genes: 475609.3.1712_56.peg

26. 6-hydroxy-fluvastatin-glucuronide beta-glucuronidase
   6-hydroxy-fluvastatin-glucuronide + H2O → 6-hydroxy-fluvastatin + D-glucuronate  (cytosol)
   Genes: 475609.3.1712_56.peg

27. 7-beta-OH-gliclazide beta-glucuronidase
   7-beta-OH-gliclazide-glucuronide + H2O → 7-beta-OH-gliclazide + D-glucuronate  (cytosol)
   Genes: 475609.3.1712_56.peg

28. 7-hydroxy-Efavirenz Glucuronide beta-glucuronidase
   7-hydroxy-Efavirenz Glucuronide + H2O → 7-hydroxy-Efavirenz + D-glucuronate + H+  (cytosol)
   Genes: 475609.3.1712_56.peg

29. 8 14-Dihydroxyefavirenz Glucuronide beta-glucuronidase
   8,14-Dihydroxyefavirenz Glucuronide + H2O → 8,14-Dihydroxyefavirenz + D-glucuronate + H+  (cytosol)
   Genes: 475609.3.1712_56.peg

30. 8-hydroxy-Efavirenz Glucuronide beta-glucuronidase
   8-hydroxy-Efavirenz Glucuronide + H2O → 8-hydroxy-Efavirenz + D-glucuronate + H+  (cytosol)
   Genes: 475609.3.1712_56.peg

31. 5-aminosalicylic acid acetylation
   5-Aminosalicylic Acid (Mesalamine) + Acetyl-CoA → N-Acetyl-5-Aminosalicylic Acid + CoA  (cytosol)
   Genes: 475609.3.1538_48.peg

32. Acetaminophen glucuronide beta-glucuronidase
   Acetaminophen glucuronide + H2O → acetaminophen/ paracetamol + D-glucuronate  (cytosol)
   Genes: 475609.3.1712_56.peg

33. Acetaminophen Glucuronide beta-glucuronidase
   Acetaminophen Glucuronide + H2O → acetaminophen/ paracetamol + D-glucuronate  (cytosol)
   Genes: 475609.3.1712_56.peg

34. Acetyl 4-Aminobenzoylglycine Glucuronide beta-glucuronidase
   Acetyl 4-Aminobenzoylglycine Glucuronide + H2O → Acetyl 4-Aminobenzoylglycine + D-glucuronate  (cytosol)
   Genes: 475609.3.1712_56.peg

35. Glycerone Phosphate Phosphohydrolase (Fostamatinib), periplasmatic
   O2 [periplasm] + R788 (Fostamatinib) [periplasm] → CO2 [periplasm] + H+ [cytosol] + phosphate [cytosol] + R406 [periplasm]

36. 4-Hydroxyalprazolam Glucuronide beta-glucuronidase
   4-Hydroxyalprazolam Glucuronide + H2O → 4-Hydroxyalprazolam + D-glucuronate  (cytosol)
   Genes: 475609.3.1712_56.peg

37. Alpha-Hydroxyalprazolam Glucuronide beta-glucuronidase
   Alpha-Hydroxyalprazolam Glucuronide + H2O → Alpha-Hydroxyalprazolam + D-glucuronate  (cytosol)
   Genes: 475609.3.1712_56.peg

38. Desmethylalfentanil Glucuronide (AM14 Glucuronide) beta-glucuronidase
   Desmethylalfentanil Glucuronide (AM14 Glucuronide) + H2O → Desmethylalfentanil (AM14) + D-glucuronate + H+  (cytosol)
   Genes: 475609.3.1712_56.peg

39. AM1c-glucuronide (cyclosporine) beta-glucuronidase
   AM1c-glucuronide (cyclosporine) + H2O → AM1c (cyclosporine) + D-glucuronate  (cytosol)
   Genes: 475609.3.1712_56.peg

40. N-(4-Hydroxyphenyl)Propanamide Glucuronide (AM5 Glucuronide) beta-glucuronidase
   N-(4-Hydroxyphenyl)Propanamide Glucuronide (AM5 Glucuronide) + H2O → N-(4-Hydroxyphenyl)Propanamide (AM5) + D-glucuronate + H+  (cytosol)
   Genes: 475609.3.1712_56.peg

41. Desmethylnoralfentanil Glucuronide (AM6 Glucuronide) beta-glucuronidase
   Desmethylnoralfentanil Glucuronide (AM6 Glucuronide) + H2O → Desmethylnoralfentanil (AM6) + D-glucuronate + H+  (cytosol)
   Genes: 475609.3.1712_56.peg

42. Carboxylamiodarone Glucuronide (M19) beta-glucuronidase
   Carboxylamiodarone Glucuronide (M19) + H2O → Carboxylamiodarone (M12) + D-glucuronate + H+  (cytosol)
   Genes: 475609.3.1712_56.peg

43. Amiodarone Glucuronide (M16) beta-glucuronidase
   Amiodarone Glucuronide (M16) + H2O → Amiodarone + D-glucuronate + H+  (cytosol)
   Genes: 475609.3.1712_56.peg

44. Amantadine M6 Glucuronide beta-glucuronidase
   Amantadine M6 Glucuronide + H2O → Oxidation Product Of M3 M6 + D-glucuronate  (cytosol)
   Genes: 475609.3.1712_56.peg

45. 4-Aminobenzoylglycine Glucuronide beta-glucuronidase
   4-Aminobenzoylglycine Glucuronide + H2O → 4-Aminobenzoylglycine + D-glucuronate  (cytosol)
   Genes: 475609.3.1712_56.peg

46. atorvastatin-acyl-glucuronide / G2 beta-glucuronidase
   atorvastatin-acyl-glucuronide / G2 → atorvastatin-lactone + D-glucuronate  (cytosol)
   Genes: 475609.3.1712_56.peg

47. atorvastatin-ether-glucuronide -G1 beta-glucuronidase
   atorvastatin-ether-glucuronide -G1 + 2 H2O → atorvastatin-acid + 2 D-glucuronate  (cytosol)
   Genes: 475609.3.1712_56.peg

48. atorvastatin-lactone-ether-glucuronide / G3 beta-glucuronidase
   atorvastatin-lactone-ether-glucuronide / G3 + H2O → atorvastatin-lactone + D-glucuronate  (cytosol)
   Genes: 475609.3.1712_56.peg

49. Bis-(P-Hydroxy-Phenyl)-Pyridyl-2-Methane Glucuronide beta-glucuronidase
   Bis-(P-Hydroxy-Phenyl)-Pyridyl-2-Methane Glucuronide + H2O → (Bis-(P-Hydroxyphenyl)-Pyridyl-2-Methane + D-glucuronate + H+  (cytosol)
   Genes: 475609.3.1712_56.peg

50. BILR M10 beta-glucuronidase
   BILR M10 + H2O → BILR 355 + D-glucuronate + H+  (cytosol)
   Genes: 475609.3.1712_56.peg

51. BILR M12 beta-glucuronidase
   BILR M12 + H2O → BILR M7 + D-glucuronate + H+  (cytosol)
   Genes: 475609.3.1712_56.peg

52. BILR M15 beta-glucuronidase
   BILR M15 + H2O → BILR M14 + D-glucuronate + H+  (cytosol)
   Genes: 475609.3.1712_56.peg

53. BILR M16 beta-glucuronidase
   BILR M16 + H2O → BILR 355 + D-glucuronate + H+  (cytosol)
   Genes: 475609.3.1712_56.peg

54. Bosentan Glucuronide beta-glucuronidase
   Bosentan Glucuronide + H2O → Bosentan + D-glucuronate + H+  (cytosol)
   Genes: 475609.3.1712_56.peg

55. Benzoic Acid Glucuronide beta-glucuronidase
   Benzoic Acid Glucuronide + H2O → benzoate + D-glucuronate + H+  (cytosol)
   Genes: 475609.3.1712_56.peg

56. Chloramphenicol Microbiota nitroreduction, periplasmatic
   Chloramphenicol [periplasm] + H+ [cytosol] + NADPH [cytosol] ⇌ H2O [cytosol] + NADP+ [cytosol] + Nitrosochloramphenicol [periplasm]

57. S-carboxy ibuprofen beta-glucuronidase
   S-carboxy ibuprofen glucuronide + H2O → S-carboxy ibuprofen + D-glucuronate + H+  (cytosol)
   Genes: 475609.3.1712_56.peg

58. Carbamazepine Glucuronide beta-glucuronidase
   Carbamazepine Glucuronide + H2O → Carbamazepine + D-glucuronate  (cytosol)
   Genes: 475609.3.1712_56.peg

59. Cytochrome Cbb3 oxidase (Ubiquinol), periplasmatic
   4 H+ [cytosol] + 0.5 O2 [cytosol] + Ubiquinol-8 [cytosol] → H2O [cytosol] + 4 H+ [periplasm] + Ubiquinone-8 [cytosol]

60. CD6168 Glucuronide beta-glucuronidase
   CD6168 Glucuronide + H2O → CD6168 + D-glucuronate + 2 H+  (cytosol)
   Genes: 475609.3.1712_56.peg

61. Chloramphenicol 3-Glucuronide beta-glucuronidase
   Chloramphenicol 3-Glucuronide + H2O → Chloramphenicol + D-glucuronate  (cytosol)
   Genes: 475609.3.1712_56.peg

62. Carboxycelecoxib Glucuronide beta-glucuronidase
   Carboxycelecoxib Glucuronide + H2O → Carboxycelecoxib + D-glucuronate + H+  (cytosol)
   Genes: 475609.3.1712_56.peg

63. Celecoxib Glucuronide beta-glucuronidase
   Celecoxib Glucuronide + H2O → Celecoxib + D-glucuronate  (cytosol)
   Genes: 475609.3.1712_56.peg

64. Clopidogrel Acyl-Beta-D-Glucuronide beta-glucuronidase
   Clopidogrel Acyl-Beta-D-Glucuronide + H2O → Clopidogrel Carboxylic Acid + D-glucuronate  (cytosol)
   Genes: 475609.3.1712_56.peg

65. cerivastatin-M1-glucuronide beta-glucuronidase
   cerivastatin-M1-glucuronide + H2O → cerivastatin-M1 + D-glucuronate  (cytosol)
   Genes: 475609.3.1712_56.peg

66. cerivastatin-M23-glucuronide beta-glucuronidase
   cerivastatin-M23-glucuronide + H2O → cerivastatin-M23 + D-glucuronate  (cytosol)
   Genes: 475609.3.1712_56.peg

67. Clonazepam Microbiota nitroreduction, periplasmatic
   Clonazepam [periplasm] + 3 H+ [cytosol] + 3 NADPH [cytosol] ⇌ 7-Aminoclonazepam [periplasm] + 2 H2O [cytosol] + 3 NADP+ [cytosol]

68. Deaminated Amiodarone Glucuronide (M14) beta-glucuronidase
   Deaminated Amiodarone Glucuronide (M14) + H2O → Deaminated Amiodarone (M5) + D-glucuronate  (cytosol)
   Genes: 475609.3.1712_56.peg

69. Diclofenac Acyl Glucuronide beta-glucuronidase
   Diclofenac Acyl Glucuronide + H2O → Diclofenac + D-glucuronate + H+  (cytosol)
   Genes: 475609.3.1712_56.peg

70. Di-N-Desethylamiodarone Glucuronide Conjugate (DDEA_Glc) beta-glucuronidase
   Di-N-Desethylamiodarone Glucuronide Conjugate (DDEA_Glc) + H2O → Di-N-Desethylamiodarone (DDEA) + D-glucuronate  (cytosol)
   Genes: 475609.3.1712_56.peg

71. Desmethylastemozole Glucuronide beta-glucuronidase
   Desmethylastemozole Glucuronide + H2O → Desmethylastemizole + D-glucuronate  (cytosol)
   Genes: 475609.3.1712_56.peg

72. Digoxin 16-Glucuronide beta-glucuronidase
   Digoxin 16-Glucuronide + H2O → Digoxin + D-glucuronate + H+  (cytosol)
   Genes: 475609.3.1712_56.peg

73. Deleobuvir Glucuronide beta-glucuronidase
   Deleobuvir Glucuronide + H2O → Deleobuvir + D-glucuronate + 2 H+  (cytosol)
   Genes: 475609.3.1712_56.peg

74. Donepezil Metabolite M11 beta-glucuronidase
   Donepezil Metabolite M11 + H2O → 6-O-Desmethyldonepezil + D-glucuronate  (cytosol)
   Genes: 475609.3.1712_56.peg

75. Donepezil Metabolite M12 beta-glucuronidase
   Donepezil Metabolite M12 + H2O → 5-O-Desmethyl Donepezil + D-glucuronate  (cytosol)
   Genes: 475609.3.1712_56.peg

76. Donepezil Metabolite M13 beta-glucuronidase
   Donepezil Metabolite M13 + H2O → Donepezil Metabolite M9 + D-glucuronate  (cytosol)
   Genes: 475609.3.1712_56.peg

77. Donepezil Metabolite M14 beta-glucuronidase
   Donepezil Metabolite M14 + H2O → Donepezil Metabolite M9 + D-glucuronate  (cytosol)
   Genes: 475609.3.1712_56.peg

78. Etravarine Dihydroxylated Glucuronide beta-glucuronidase
   Etravarine Dihydroxylated Glucuronide + H2O → Etravarine Dihydroxylated (M4, M5, M6) + D-glucuronate + H+  (cytosol)
   Genes: 475609.3.1712_56.peg

79. Dihydroxyvoriconazole Glucuronide beta-glucuronidase
   Dihydroxyvoriconazole Glucuronide + H2O → Dihydroxyvoriconazole + D-glucuronate + H+  (cytosol)
   Genes: 475609.3.1712_56.peg

80. Dextrorphan O-Glucuronide beta-glucuronidase
   Dextrorphan O-Glucuronide + H2O → Dextrorphan + D-glucuronate + H+  (cytosol)
   Genes: 475609.3.1712_56.peg

81. Efavirenz Glucuronide beta-glucuronidase
   Efavirenz Glucuronide + H2O → Efavirenz + D-glucuronate + H+  (cytosol)
   Genes: 475609.3.1712_56.peg

82. Eltrombopag Glucuronide (M2) beta-glucuronidase
   Eltrombopag Glucuronide (M2) + H2O → Eltrombopag + D-glucuronate + H+  (cytosol)
   Genes: 475609.3.1712_56.peg

83. Eltrombopag M4 (Glucuronide Conjugate) beta-glucuronidase
   Eltrombopag M4 (Glucuronide Conjugate) + H2O → D-glucuronate + H+ + Sb_Y (Intermediate Of M4)  (cytosol)
   Genes: 475609.3.1712_56.peg

84. Estradiol-17-glucuronide beta-glucuronidase
   17beta-estradiol 3-glucosiduronic acid + H2O → Estradiol c + D-glucuronate + H+  (cytosol)
   Genes: 475609.3.1712_56.peg

85. Estriol-16-glucuronide beta-glucuronidase
   16-Glucuronide-estriol + H2O → Estriol c + D-glucuronate + H+  (cytosol)
   Genes: 475609.3.1712_56.peg

86. Estrone-3-glucuronide beta-glucuronidase
   estrone 3-glucosiduronic acid + H2O → Estrone cytosol + D-glucuronate + H+  (cytosol)
   Genes: 475609.3.1712_56.peg

87. Ezetimibe Glucuronide beta-glucuronidase
   Ezetimibe Glucuronide + H2O → Ezetimibe + D-glucuronate  (cytosol)
   Genes: 475609.3.1712_56.peg

88. Cytosine Deaminase (5-Fluorocytosine)
   5-Fluorocytosine + H2O + H+ → 5-Fluorouracil + Ammonium  (cytosol)
   Genes: 475609.3.335.peg

89. Cytosine Deaminase (5-Fluorocytosine), periplasmatic
   5-Fluorocytosine + H2O + H+ → 5-Fluorouracil + Ammonium  (periplasm)

90. fluvstatin-glucuronide beta-glucuronidase
   fluvstatin-glucuronide + H2O → fluvastatin + D-glucuronate  (cytosol)
   Genes: 475609.3.1712_56.peg

91. des-isopropyl-dihydro-fluvastatin-tetranor-glucuronide beta-glucuronidase
   des-isopropyl-dihydro-fluvastatin-tetranor-glucuronide + H2O → des-isopropyl-dihydro-fluvastatin-tetranor + D-glucuronate  (cytosol)
   Genes: 475609.3.1712_56.peg

92. Galantamine Glucuronide beta-glucuronidase
   Galantamine Glucuronide + H2O → D-glucuronate + Galantamine  (cytosol)
   Genes: 475609.3.1712_56.peg

93. Gemfibrozil 1-O-Beta-Glucuronide beta-glucuronidase
   Gemfibrozil 1-O-Beta-Glucuronide + H2O → D-glucuronate + Gemfibrozil + H+  (cytosol)
   Genes: 475609.3.1712_56.peg

94. M3 Glucuronide beta-glucuronidase
   M3 Glucuronide + H2O → D-glucuronate + Gemfibrozil M3 (Benzoic Acid Metabolite) + H+  (cytosol)
   Genes: 475609.3.1712_56.peg

95. M2 Glucuronide beta-glucuronidase
   M2 Glucuronide + H2O → D-glucuronate + Gemfibrozil M2 (Benzyl Alcohol Metabolite) + H+  (cytosol)
   Genes: 475609.3.1712_56.peg

96. M1 Glucuronide beta-glucuronidase
   M1 Glucuronide + H2O → D-glucuronate + Gemfibrozil M1 (4-Ring Hydroxylated Metabolite) + H+  (cytosol)
   Genes: 475609.3.1712_56.peg

97. glucuronide-thiomethyl-acetaminophen conjugate beta-glucuronidase
   glucuronide-thiomethyl-acetaminophen conjugate + H2O → D-glucuronate + thiomethyl-conjugate-acetaminophen  (cytosol)
   Genes: 475609.3.1712_56.peg

98. H+/K+ Gastric/Non-Gastric P-ATPase And ABC ATPase, periplasmatic, EC 3.6.3.10, 3.6.3.12
   ATP [cytosol] + H2O [cytosol] + potassium [periplasm] → ADP [cytosol] + H+ [periplasm] + potassium [cytosol] + phosphate [cytosol]

99. Hesperetin 3 7-Diglucuronide beta-glucuronidase
   H2O + Hesperetin 3,7-Diglucuronide → D-glucuronate + Hesperetin 7-O-Glucuronide (Aglycone Of Hesperidin)  (cytosol)
   Genes: 475609.3.1712_56.peg

100. Hesperetin 7-O-Glucuronide (Aglycone Of Hesperidin) beta-glucuronidase
   H2O + Hesperetin 7-O-Glucuronide (Aglycone Of Hesperidin) → D-glucuronate + Hesperetin  (cytosol)
   Genes: 475609.3.1712_56.peg

101. Hesperetin 3 7-Diglucuronide beta-glucuronidase
   H2O + Hesperetin 3,7-Diglucuronide → D-glucuronate + Hesperetin 3-O-Glucuronide (Aglycone Of Hesperidin)  (cytosol)
   Genes: 475609.3.1712_56.peg

102. Hesperetin 3-O-Glucuronide (Aglycone Of Hesperidin) beta-glucuronidase
   H2O + Hesperetin 3-O-Glucuronide (Aglycone Of Hesperidin) → D-glucuronate + Hesperetin  (cytosol)
   Genes: 475609.3.1712_56.peg

103. Hesperetin 3-O-Glucuronide 7-Sulfate beta-glucuronidase
   H2O + Hesperetin 3-O-Glucuronide 7-Sulfate → D-glucuronate + H+ + Hesperetin 7-O-Sulfate  (cytosol)
   Genes: 475609.3.1712_56.peg

104. Hesperetin 7-O-Glucuronide 3-Sulfate beta-glucuronidase
   H2O + Hesperetin 7-O-Glucuronide 3-Sulfate → D-glucuronate + H+ + Hesperetin 3-O-Sulfate  (cytosol)
   Genes: 475609.3.1712_56.peg

105. ibuprofen acyl glucuronide beta-glucuronidase
   H2O + ibuprofen acyl glucuronide → D-glucuronate + H+ + ibuprofen-S  (cytosol)
   Genes: 475609.3.1712_56.peg

106. Indomethacin Glucuronide beta-glucuronidase
   H2O + Indomethacin Glucuronide → D-glucuronate + H+ + Indomethacin  (cytosol)
   Genes: 475609.3.1712_56.peg

107. Indanyl Glucuronide M1 beta-glucuronidase
   H2O + Indanyl Glucuronide M1 → D-glucuronate + H+ + Indinavir  (cytosol)
   Genes: 475609.3.1712_56.peg

108. 5-aminosalicylic acid acetylation
   Acetyl-CoA + Isoniazid ⇌ N-Acetylisoniazid + CoA  (cytosol)
   Genes: 475609.3.1538_48.peg

109. Isosorbide 5-Mononitrate 2-Beta-D-Glucuronide beta-glucuronidase
   H2O + Isosorbide 5-Mononitrate 2-Beta-D-Glucuronide → D-glucuronate + Isosorbide 5-Mononitrate  (cytosol)
   Genes: 475609.3.1712_56.peg

110. Ketoprofen Glucuronide beta-glucuronidase
   H2O + Ketoprofen Glucuronide → D-glucuronate + H+ + Ketoprofen (2-(3-Benzoylphenyl)Propionic Acid)  (cytosol)
   Genes: 475609.3.1712_56.peg

111. Losartan-N1-glucuronide beta-glucuronidase
   H2O + Losartan-N1-glucuronide → D-glucuronate + H+ + Losartan  (cytosol)
   Genes: 475609.3.1712_56.peg

112. Losartan-M4 (glucuronide derivative) beta-glucuronidase
   H2O + Losartan-M4 (glucuronide derivative) → D-glucuronate + H+ + Losartan-E3174/ losartan-M6  (cytosol)
   Genes: 475609.3.1712_56.peg

113. Losartan-N2-glucuronide / Losartan-M7 beta-glucuronidase
   H2O + Losartan-N2-glucuronide / Losartan-M7 → D-glucuronate + H+ + Losartan  (cytosol)
   Genes: 475609.3.1712_56.peg

114. Midazolam-glucuronide beta-glucuronidase
   H2O + Midazolam-Glucuronide → D-glucuronate + H+ + Midazolam  (cytosol)
   Genes: 475609.3.1712_56.peg

115. Midazolam Glucuronide beta-glucuronidase
   H2O + Midazolam Glucuronide → D-glucuronate + Midazolam  (cytosol)
   Genes: 475609.3.1712_56.peg

116. Misonidazole Glucuronide beta-glucuronidase
   H2O + Misonidazole Glucuronide → D-glucuronate + Misonidazole  (cytosol)
   Genes: 475609.3.1712_56.peg

117. Morphine 3-Glucuronide beta-glucuronidase
   H2O + Morphine 3-Glucuronide → D-glucuronate + H+ + Morphine  (cytosol)
   Genes: 475609.3.1712_56.peg

118. Morphine 6-Glucuronide beta-glucuronidase
   H2O + Morphine 6-Glucuronide → D-glucuronate + H+ + Morphine  (cytosol)
   Genes: 475609.3.1712_56.peg

119. Metronidazole Beta-D-Glucuronide beta-glucuronidase
   H2O + Metronidazole Beta-D-Glucuronide → D-glucuronate + Metronidazole  (cytosol)
   Genes: 475609.3.1712_56.peg

120. Nisoldipine (M5) Glucuronide beta-glucuronidase
   H2O + Nisoldipine (M5) Glucuronide → D-glucuronate + H+ + Nisoldipine (M5)  (cytosol)
   Genes: 475609.3.1712_56.peg

121. Norverapamil Glucuronide beta-glucuronidase
   H2O + H+ + Norverapamil Glucuronide → D-glucuronate + Norverapamil  (cytosol)
   Genes: 475609.3.1712_56.peg

122. beta-glucuronidase reaction product export Norverapamil, periplasmatic
   Norverapamil [cytosol] → Norverapamil [periplasm]

123. Nitrazepam Microbiota nitroreduction, periplasmatic
   3 H+ [periplasm] + 3 NADPH [cytosol] + Nitrazepam, Benzalin, Neozepam [periplasm] ⇌ 7-Amino Nitrozepam [periplasm] + 2 H2O [periplasm] + 3 NADP+ [cytosol]

124. N-Hydroxylated Phenacetin Glucuronide beta-glucuronidase
   N-Hydroxylated Phenacetin Glucuronide + H2O → N-Hydroxylated Phenacetin + D-glucuronate  (cytosol)
   Genes: 475609.3.1712_56.peg

125. O-Desmethylepigalantamine Glucuronide beta-glucuronidase
   H2O + O-Desmethylepigalantamine Glucuronide → D-glucuronate + O-Desmethylepigalantamine  (cytosol)
   Genes: 475609.3.1712_56.peg

126. O-Desmethylgalantamine Glucuronide beta-glucuronidase
   H2O + O-Desmethylgalantamine Glucuronide → D-glucuronate + O-Desmethylgalantamine  (cytosol)
   Genes: 475609.3.1712_56.peg

127. Etravarine Monohydroxylated Glucuronide (M7) beta-glucuronidase
   H2O + Etravarine Monohydroxylated Glucuronide (M7) → D-glucuronate + H+ + Etravarine Monohydroxylated (M1, M2, M3)  (cytosol)
   Genes: 475609.3.1712_56.peg

128. Phenobarbital O-Glucuronide beta-glucuronidase
   H2O + Phenobarbital O-Glucuronide → D-glucuronate + P-Hydroxyphenobarbital  (cytosol)
   Genes: 475609.3.1712_56.peg

129. 3-(3-Hydroxyphenyl)Propionate Glucuronide beta-glucuronidase
   H2O + 3-(3-Hydroxyphenyl)Propionate Glucuronide → D-glucuronate + p-hydroxyphenylpropionic acid  (cytosol)
   Genes: 475609.3.1712_56.peg

130. Phenacetin Glucuronide beta-glucuronidase
   H2O + Phenacetin Glucuronide → N-Hydroxylated Phenacetin + D-glucuronate  (cytosol)
   Genes: 475609.3.1712_56.peg

131. Probenecid Acyl Beta-D-Glucuronide beta-glucuronidase
   H2O + Probenecid Acyl Beta-D-Glucuronide → D-glucuronate + H+ + Probenecid  (cytosol)
   Genes: 475609.3.1712_56.peg

132. Prontosil Glucuronide beta-glucuronidase
   H2O + Prontosil Glucuronide → D-glucuronate + Prontosil  (cytosol)
   Genes: 475609.3.1712_56.peg

133. Propranolol Glucuronide beta-glucuronidase
   H2O + Propranolol Glucuronide → D-glucuronate + Propranolol  (cytosol)
   Genes: 475609.3.1712_56.peg

134. Paroxetine Mii Glucuronide beta-glucuronidase
   H2O + Paroxetine Mii Glucuronide → D-glucuronate + H+ + Paroxetine Mii  (cytosol)
   Genes: 475609.3.1712_56.peg

135. Paroxetine Mi Glucuronide beta-glucuronidase
   H2O + Paroxetine Mi Glucuronide → D-glucuronate + H+ + Paroxetine Mi  (cytosol)
   Genes: 475609.3.1712_56.peg

136. pitavastatin-glucuronide beta-glucuronidase
   2 H2O + pitavastatin-glucuronide → 2 D-glucuronate + 2 H+ + pitavastatin  (cytosol)
   Genes: 475609.3.1712_56.peg

137. pravastatin glucuronide beta-glucuronidase
   H2O + pravastatin glucuronide → D-glucuronate + pravastatin  (cytosol)
   Genes: 475609.3.1712_56.peg

138. Lactam N-Glucuronide Of R406 beta-glucuronidase
   H2O + Lactam N-Glucuronide Of R406 → D-glucuronate + H+ + R406  (cytosol)
   Genes: 475609.3.1712_56.peg

139. Glucuronide R529 beta-glucuronidase
   H2O + Glucuronide R529 → D-glucuronate + H+ + R529  (cytosol)
   Genes: 475609.3.1712_56.peg

140. Regorafenib-glucuronide beta-glucuronidase
   H2O + regorafenib-N-ß-glucuronide → D-glucuronate + H+ + Regorafenib  (cytosol)
   Genes: 475609.3.1712_56.peg

141. Repaglinide Acyl-Beta-D-Glucuronide beta-glucuronidase
   H2O + Repaglinide Acyl-Beta-D-Glucuronide → D-glucuronate + H+ + Repaglinide  (cytosol)
   Genes: 475609.3.1712_56.peg

142. SKF 104557 Carbamyl Glucuronide beta-glucuronidase
   H2O + SKF 104557 Carbamyl Glucuronide → CO2 + D-glucuronate + H+ + SKF 104557 (N-Despropyl Ropinirole)  (cytosol)
   Genes: 475609.3.1712_56.peg

143. SKF 96990 Glucuronide beta-glucuronidase
   H2O + SKF 96990 Glucuronide → D-glucuronate + SKF 96990  (cytosol)
   Genes: 475609.3.1712_56.peg

144. SKF 89124 Glucuronide beta-glucuronidase
   H2O + SKF 89124 Glucuronide → D-glucuronate + Hydroxy Ropinirole  (cytosol)
   Genes: 475609.3.1712_56.peg

145. rosuvastatin-glucuronide beta-glucuronidase
   2 H2O + rosuvastatin-glucuronide → 2 D-glucuronate + 2 H+ + rosuvastatin  (cytosol)
   Genes: 475609.3.1712_56.peg

146. R-6-Hydroxywarfarin Glucuronate beta-glucuronidase
   R-6-Hydroxywarfarin Glucuronate + H2O → R-6-Hydroxywarfarin + D-glucuronate + 2 H+  (cytosol)
   Genes: 475609.3.1712_56.peg

147. R-7-Hydroxy Warfarin Glucuronate beta-glucuronidase
   R-7-Hydroxy Warfarin Glucuronate + H2O → R-7-Hydroxywarfarin + D-glucuronate + 2 H+  (cytosol)
   Genes: 475609.3.1712_56.peg

148. R-8-Hydroxywarfarin Glucuronate beta-glucuronidase
   R-8-Hydroxywarfarin Glucuronate + H2O → R-8-Hydroxywarfarin + D-glucuronate + 2 H+  (cytosol)
   Genes: 475609.3.1712_56.peg

149. SCH 488128 beta-glucuronidase
   H2O + SCH 488128 → Ezetimibe + D-glucuronate  (cytosol)
   Genes: 475609.3.1712_56.peg

150. SCH 57871 Glucuronide beta-glucuronidase
   H2O + SCH 57871 Glucuronide → D-glucuronate + SCH 57871  (cytosol)
   Genes: 475609.3.1712_56.peg

151. Selenate reductase (2-demethylmenaquinone), periplasmatic
   2-Demethylmenaquinol 8 [cytosol] + selenate [periplasm] → 2-Demethylmenaquinone 8 [cytosol] + H2O [periplasm] + selenite [periplasm]

152. Selenate reductase (Menaquinol), periplasmatic
   Menaquinol 8 [cytosol] + selenate [periplasm] → H2O [periplasm] + Menaquinone 8 [cytosol] + selenite [periplasm]

153. Nw 1689 Acyl Glucuronide beta-glucuronidase
   H2O + Nw 1689 Acyl Glucuronide → D-glucuronate + H+ + Nw 1689 (N-Dealkylated Safinamide)  (cytosol)
   Genes: 475609.3.1712_56.peg

154. Sulfathiazole Glucuronide beta-glucuronidase
   H2O + Sulfathiazole Glucuronide → D-glucuronate + Sulfathiazole  (cytosol)
   Genes: 475609.3.1712_56.peg

155. simvastatin-acyl-glucuronide beta-glucuronidase
   H2O + simvastatin-acyl-glucuronide → D-glucuronate + H+ + simvastatin dihydroxy acid form  (cytosol)
   Genes: 475609.3.1712_56.peg

156. 2-Sulfamoylacetylphenol Glucuronide beta-glucuronidase
   H2O + 2-Sulfamoylacetylphenol Glucuronide → D-glucuronate + H+ + 2-Sulfamoylacetylphenol  (cytosol)
   Genes: 475609.3.1712_56.peg

157. SN38 glucuronide beta-glucuronidase
   H2O + SN38 glucuronide → D-glucuronate + H+ + SN-38  (cytosol)
   Genes: 475609.3.1712_56.peg

158. Sulfinpyrazone Glucuronide beta-glucuronidase
   H2O + Sulfinpyrazone Glucuronide → D-glucuronate + Sulfinpyrazone  (cytosol)
   Genes: 475609.3.1712_56.peg

159. Sulfinpyrazone Sulfone Glucuronide beta-glucuronidase
   H2O + Sulfinpyrazone Sulfone Glucuronide → D-glucuronate + Sulfinpyrazone Sulfone  (cytosol)
   Genes: 475609.3.1712_56.peg

160. Sitagliptin M3 (Ether Glucuronide Conjugate Of A Hydroxylated Derivative) beta-glucuronidase
   H2O + Sitagliptin M3 (Ether Glucuronide Conjugate Of A Hydroxylated Derivative) → D-glucuronate + Sitagliptin  (cytosol)
   Genes: 475609.3.1712_56.peg

161. Sitagliptin M4 (N-Carbomyl Glucuronide Conjugate) beta-glucuronidase
   H2O + H+ + Sitagliptin M4 (N-Carbomyl Glucuronide Conjugate) → CO2 + D-glucuronate + Sitagliptin  (cytosol)
   Genes: 475609.3.1712_56.peg

162. S-4-Hydroxywarfarin Glucuronate beta-glucuronidase
   S-4-Hydroxywarfarin Glucuronate + H2O → S-4-Hydroxywarfarin + D-glucuronate + 2 H+  (cytosol)
   Genes: 475609.3.1712_56.peg

163. S-6-Hydroxywarfarin Glucuronate beta-glucuronidase
   S-6-Hydroxywarfarin Glucuronate + H2O → S-6-Hydroxywarfarin + D-glucuronate + 2 H+  (cytosol)
   Genes: 475609.3.1712_56.peg

164. N-(2-Methyl-3-Chlorophenyl)-Anthranilic Acid beta-glucuronidase
   H2O + N-(2-Methyl-3-Chlorophenyl)-Anthranilic Acid → D-glucuronate + H+ + Tolfenamic Acid  (cytosol)
   Genes: 475609.3.1712_56.peg

165. Troglitazone Glucuronide beta-glucuronidase
   H2O + Troglitazone Glucuronide → D-glucuronate + Troglitazone  (cytosol)
   Genes: 475609.3.1712_56.peg

166. NAD(P) transhydrogenase, periplasmatic, EC 1.6.1.1
   2 H+ [periplasm] + NADH [cytosol] + NADP+ [cytosol] → 2 H+ [cytosol] + NAD+ [cytosol] + NADPH [cytosol]

167. N-(2-Hydroxymethyl-3-Chlorophenyl)-Anthranilic Acid beta-glucuronidase
   H2O + N-(2-Hydroxymethyl-3-Chlorophenyl)-Anthranilic Acid → D-glucuronate + H+ + Tolfenamic Acid 2  (cytosol)
   Genes: 475609.3.1712_56.peg

168. N-(2-Hydroxymethyl-3-Chloro-4-Hydroxyphenyl)-Anthranilic Acid beta-glucuronidase
   H2O + N-(2-Hydroxymethyl-3-Chloro-4-Hydroxyphenyl)-Anthranilic Acid → D-glucuronate + H+ + Tolfenamic Acid 2A  (cytosol)
   Genes: 475609.3.1712_56.peg

169. N-(2-Formyl-3-Chlorophenyl) Anthranilic Acid beta-glucuronidase
   H2O + N-(2-Formyl-3-Chlorophenyl) Anthranilic Acid → D-glucuronate + H+ + Tolfenamic Acid 3  (cytosol)
   Genes: 475609.3.1712_56.peg

170. Tolfenamic Acid M4A beta-glucuronidase
   H2O + Tolfenamic Acid M4A → D-glucuronate + H+ + Tolfenamic Acid 1A  (cytosol)
   Genes: 475609.3.1712_56.peg

171. N-(2-Methyl-3- Chloro-4-Hydroxyphenyl)-Anthranilic Acid beta-glucuronidase
   H2O + N-(2-Methyl-3- Chloro-4-Hydroxyphenyl)-Anthranilic Acid → D-glucuronate + H+ + Tolfenamic Acid 1A  (cytosol)
   Genes: 475609.3.1712_56.peg

172. Tolfenamic Acid M5A beta-glucuronidase
   H2O + Tolfenamic Acid M5A → D-glucuronate + Tolfenamic Acid 1B  (cytosol)
   Genes: 475609.3.1712_56.peg

173. Tolfenamic Acid M5B beta-glucuronidase
   H2O + Tolfenamic Acid M5B → D-glucuronate + N-(2-Methyl-3-Chloro-5-Hydroxyphenyl)-Anthranilic Acid  (cytosol)
   Genes: 475609.3.1712_56.peg

174. N-(2-Methyl-3-Chloro-5-Hydroxyphenyl)-Anthranilic Acid beta-glucuronidase
   H2O + N-(2-Methyl-3-Chloro-5-Hydroxyphenyl)-Anthranilic Acid → D-glucuronate + H+ + Tolfenamic Acid 1B  (cytosol)
   Genes: 475609.3.1712_56.peg

175. N-(2-Carboxy-3-Chlorophenyl)-Anthranilic Acid beta-glucuronidase
   H2O + N-(2-Carboxy-3-Chlorophenyl)-Anthranilic Acid → D-glucuronate + H+ + Tolfenamic Acid 4  (cytosol)
   Genes: 475609.3.1712_56.peg

176. N-(2-Methyl-3-Chloro-4-Metoxyphenyl)-Anthranilic Acid beta-glucuronidase
   H2O + N-(2-Methyl-3-Chloro-4-Metoxyphenyl)-Anthranilic Acid → D-glucuronate + H+ + Tolfenamic Acid 1X  (cytosol)
   Genes: 475609.3.1712_56.peg

177. Telmisartan Glucuronide beta-glucuronidase
   H2O + Telmisartan Glucuronide → D-glucuronate + H+ + Telmisartan  (cytosol)
   Genes: 475609.3.1712_56.peg

178. Tolcapone N-Acetyl Amino Glucuronide beta-glucuronidase
   H2O + Tolcapone N-Acetyl Amino Glucuronide → D-glucuronate + Tolcapone N-Acetyl Amino Metabolite  (cytosol)
   Genes: 475609.3.1712_56.peg

179. Tolcapone Amine Glucuronide beta-glucuronidase
   H2O + Tolcapone Amine Glucuronide → D-glucuronate + Tolcapone Amine Derivative  (cytosol)
   Genes: 475609.3.1712_56.peg

180. Tolcapone 3-Beta-D-Glucuronide beta-glucuronidase
   H2O + Tolcapone 3-Beta-D-Glucuronide → D-glucuronate + Tolcapone  (cytosol)
   Genes: 475609.3.1712_56.peg

181. Tempol 1-O-Glucuronide And 4-O-Glucoside beta-glucuronidase
   H2O + Tempol 1-O-Glucuronide And 4-O-Glucoside → D-glucuronate + H+ + Tempol 4-O-Glucoside  (cytosol)
   Genes: 475609.3.1712_56.peg

182. Tempol 4-O-Glucuronide beta-glucuronidase
   H2O + Tempol 4-O-Glucuronide → D-glucuronate + H+ + Tempol Hydroxylamine  (cytosol)
   Genes: 475609.3.1712_56.peg

183. thiomethyl-sulphoxide-acetaminophen-glucuronide beta-glucuronidase
   H2O + thiomethyl-sulphoxide-acetaminophen-glucuronide → D-glucuronate + thiomethyl-sulphoxide-conjugate-acetaminophen  (cytosol)
   Genes: 475609.3.1712_56.peg

184. Eltrombopag M3 (Glucuronide Conjugate) beta-glucuronidase
   2 S-Adenosyl-L-homocysteine + Eltrombopag M3 (Glucuronide Conjugate) + 4 H+ + 2 NADH → 2 S-Adenosyl-L-methionine + D-glucuronate + 2 NAD+ + Sb-611855 (Intermediate Of M3)  (cytosol)
   Genes: 475609.3.1712_56.peg

185. glucuronide-conjugate of 3-methoxy-acetaminophen beta-glucuronidase
   S-Adenosyl-L-methionine + glucuronide-conjugate of 3-methoxy-acetaminophen + H2O → 3-methoxy-acetaminophen + S-Adenosyl-L-homocysteine + D-glucuronate + H+  (cytosol)
   Genes: 475609.3.1712_56.peg

Genes: 475609.3.1712_56.peg, 475609.3.2236_36.peg, 475609.3.1538_48.peg, 475609.3.335.peg